Secondary Metabolites: Shikimate Pathway (SMP0454806)

Organism: Porphyromonas uenonis DSM 23387 = JCM 13868
Category: Metabolite Pathway / Metabolic
Propagated by homology from SMP0001001

Description
The biosynthesis of shikimate starts with D-Erythrose-4-phosphate getting transformed into 3-deoxy-D-arabino-heptulosonate-7-phosphate through a phospho-2-dehydro-3-deoxyheptonate aldolase. This is followed by a 3-dehydroquinate synthase converting the 3-deoxy-D-arabino-heptulosonate-7-phosphate into a 3-dehydroquinate which in turn is conveted to 3-dehydroshikimate through a 3-dehydroquinate dehydratase. A this point 3-dehydroshikimate can be turned into Shikimic acid through 2 different reactions involving an NADPH driven Quinate/shikimate dehydrogenase or a NADPH driven shikimate dehydrogenase 2. Shikimate can also be transported through a shikimate:H+ symporter.